fluoroacetate and fluorothreonine biosynthesis in an organism or community that the file does not name
Subsystem of C_scindens_ATCC35704 (cumbof/muODE), a genome-scale metabolic model of an organism or community that the file does not name. It holds 12 reactions and 2 genes.

reaction | equation | compartment | EC | gene rule | PMID
rxn01138_c0: Adenosine:phosphate alpha-D-ribosyltransferase | Phosphate + Adenosine <-> Adenine + Ribose 1-phosphate | cytosol | 2.4.2.1 | CP036170_1_2782 | -
rxn01859_c0: Deoxyadenosine:orthophosphate ribosyltransferase | Phosphate + Deoxyadenosine <-> Adenine + deoxyribose-1-phosphate | cytosol | 2.4.2.1 | CP036170_1_2782 | -
rxn01446_c0: Deoxyguanosine:orthophosphate ribosyltransferase | Phosphate + Deoxyguanosine <-> Guanine + deoxyribose-1-phosphate | cytosol | 2.4.2.1 | CP036170_1_2782 | -
rxn01548_c0: guanosine:phosphate alpha-D-ribosyltransferase | Phosphate + Guanosine <-> Ribose 1-phosphate + Guanine | cytosol | 2.4.2.1 | CP036170_1_2782 | -
rxn01358_c0: inosine:phosphate alpha-D-ribosyltransferase | Phosphate + Inosine <-> Ribose 1-phosphate + HYXN | cytosol | 2.4.2.1 | CP036170_1_2782 | -
rxn01985_c0: Deoxyinosine:orthophosphate ribosyltransferase | Phosphate + Deoxyinosine <-> HYXN + deoxyribose-1-phosphate | cytosol | 2.4.2.1 | CP036170_1_2782 | -
rxn01799_c0: deoxyuridine:orthophosphate 2-deoxy-D-ribosyltransferase | Phosphate + Deoxyuridine <-> Uracil + deoxyribose-1-phosphate | cytosol | 2.4.2.3, 2.4.2.2 | CP036170_1_2782 | -
rxn01684_c0: purine-nucleoside:phosphate ribosyltransferase | Phosphate + Nebularine <-> Ribose 1-phosphate + Purine | cytosol | 2.4.2.1 | CP036170_1_2782 | -
rxn01646_c0: N-Ribosylnicotinamide:orthophosphate ribosyltransferase | Phosphate + N-Ribosylnicotinamide -> H+ + Ribose 1-phosphate + Nicotinamide | cytosol | 2.4.2.1 | CP036170_1_2782 | -
rxn01647_c0: Nicotinate D-ribonucleoside:orthophosphate ribosyltransferase | Phosphate + Nicotinate D-ribonucleoside -> H+ + Ribose 1-phosphate + Niacin | cytosol | 2.4.2.1 | CP036170_1_2782 | -
rxn01649_c0: Xanthosine:orthophosphate ribosyltransferase | Phosphate + Xanthosine -> Ribose 1-phosphate + XAN | cytosol | 2.4.2.1 | CP036170_1_2782 | -
rxn04951_c0: fluoroacetaldehyde:NAD+ oxidoreductase | H2O + NAD + Fluoroacetaldehyde <-> 2 H+ + NADH + HFA | cytosol | 1.2.1.69 | CP036170_1_2215 | -